Organism: Escherichia coli SE15
Category: Metabolite Pathway / Metabolic
Propagated by homology from SMP0000792

## Summary
L-Glutamine is transported into the cytoplasm through a glutamine ABC transporter. Once inside, L-glutamine is metabolized with glutaminase to produce an L-glutamic acid. This process can be reversed through a glutamine synthetase resulting in L-glutamine. L-glutamic acid can also be transported into the cytoplasm through various methods: a glutamate/aspartate:H+ symporter GltP, a glutamate:sodium symporter, or a glutamate/aspartate ABC transporter. L-Glutamic acid can proceed to L-glutamate metabolism or it can undergo a reversible reaction through a glutamate racemase resulting in D-glutamic acid. This compound can also be obtained from D-glutamine interacting with a glutaminase. D-Glutamic acid reacts with UDP-N-acetylmuramoyl-L-alanine through an ATP-driven UDP-N-acetylmuramoylalanine-D-glutamate ligase resulting in a UDP-N-acetylmuramoyl-L-alanyl-D-glutamate which is then integrated into peptidoglycan biosynthesis. UDP-N-acetylmuramoyl-L-alanine comes from the amino sugar and nucleotide sugar metabolism product, UDP-N-acetylmuraminate which reacts with L-alanine through an ATP-driven UDP-N-acetylmuramate-L-alanine ligase.

## References
PMID 2179861, PMID 2129548, PMID 1630901, PMID 9097039, PMID 9278503, PMID 16738553, PMID 18723842, PMID 2882477, PMID 6134228, PMID 2858855, PMID 1355768, PMID 8098327, PMID 7028991, PMID 2197603, PMID 3027504, PMID 8905232

Pathway: D-Glutamine and D-Glutamate Metabolism (SMP0383480)